One subsystem of 104628.50 (emmamglass/ProbioticsAndWomensHealth), a genome-scale metabolic model of Helicobacter suis: 5 reactions and 7 genes.
The model file names no subsystems; reactions are grouped by the subsystem or pathway that their identifiers have in BiGG, VMH, KEGG or MetaCyc, so a group may be only a fragment of its pathway.
Gene identifiers with a prefix, such as hfe:HFELIS_15420, appear to be sequence matches in KEGG and can belong to other species.

- 4-Methyl-5--2-phosphoethyl-thiazole + 4-Amino-2-methyl-5-diphosphomethylpyrimidine + H+ <-> PPi + Thiamine phosphate in the cytosol. Tmp-Ppase (EC 2.5.1.3), encoded by hfe:HFELIS_15420 or hfe:HFELIS_11110 or gmr:GmarT_58030.
- Thiamine phosphate + H2O -> Thiamin + Phosphate + H+ in the cytosol. Rxnqt-4191.D (EC 3.1.3.-, 3.1.3.100, 3.1.3.2), encoded by psuu:Psuf_007680.
- TPP + H2O <-> Phosphate + H+ + Thiamine phosphate in the cytosol. Thiamin Diphosphate Phosphohydrolase (EC 3.6.1.15), encoded by psuu:Psuf_007680.
- ATP + Thiamine phosphate -> ADP + TPP in the cytosol. ATP:thiamin-phosphate phosphotransferase (EC 2.7.4.16), encoded by hhm:BN341_10570 or teu:TEU_07160.
- Pyruvate + H+ + Glyceraldehyde3-phosphate -> CO2 + 1-deoxy-D-xylulose5-phosphate in the cytosol. 1-Deoxy-D-Xylulose-5-Phosphate Synthase (EC 2.2.1.7), encoded by hhm:BN341_12620.

Genes: psuu:Psuf_007680, hhm:BN341_10570, teu:TEU_07160, hfe:HFELIS_15420, hfe:HFELIS_11110, gmr:GmarT_58030, hhm:BN341_12620

Subsystem: Thiamine metabolism